Glycerophospholipid metabolism in an organism or community that the file does not name
Subsystem of ModelinRefCondition_pre4 (SystemsBioinformatics/cbmpy), a genome-scale metabolic model of an organism or community that the file does not name. It holds 24 reactions.
The model file names no subsystems; reactions are grouped by the subsystem or pathway that their identifiers have in BiGG, VMH, KEGG or MetaCyc, so a group may be only a fragment of its pathway.

- cis-hexadec-9-enoyl-[acyl-carrier protein] (n-C16_1) + Glycerol 3-phosphate → acyl carrier protein + 1-hexadec-9-enoyl-sn-glycerol 3-phosphate in the cytosol. glycerol-3-phosphate acyltransferase (C16_1) (EC 2.3.1.15), no gene assigned.
- cis-hexadec-9-enoyl-[acyl-carrier protein] (n-C16_1) + 1-hexadec-9-enoyl-sn-glycerol 3-phosphate → acyl carrier protein + 1,2-dihexadec-9-enoyl-sn-glycerol 3-phosphate in the cytosol. 1-hexadec-7-enoyl-sn-glycerol 3-phosphate O-acyltransferase (n-C16_1) (EC 2.3.1.51), no gene assigned.
- H2O + 1,2-dihexadec-9-enoyl-sn-glycerol 3-phosphate → Phosphate + 1,2-Diacyl-sn-glycerol (dihexadec-9-enoyl, n-C16_1) in the cytosol. Phosphatidate phosphatase (n-C16_1), no gene assigned.
- H+ + 1,2-dihexadec-9-enoyl-sn-glycerol 3-phosphate + CTP → Diphosphate + CDP-1,2-dihexadec-9-enoylglycerol in the cytosol. CDP-diacylglycerol synthetase (n-C16_1) (EC 2.7.7.41), no gene assigned.
- CDP-1,2-dihexadec-9-enoylglycerol + Glycerol 3-phosphate → H+ + CMP + Phosphatidylglycerophosphate (dihexadec-9-enoyl, n-C16_1) in the cytosol. Phosphatidylglycerol synthase (n-C16_1) (EC 2.7.8.5), no gene assigned.
- H2O + Phosphatidylglycerophosphate (dihexadec-9-enoyl, n-C16_1) → Phosphate + Phosphatidylglycerol (dihexadec-9-enoyl, n-C16_1) in the cytosol. phosphatidylglycerol phosphate phosphatase (n-C16_1) (EC 3.1.3.27), no gene assigned.
- Palmitoyl-ACP (n-C16_0ACP) + Glycerol 3-phosphate → acyl carrier protein + 1-hexadecanoyl-sn-glycerol 3-phosphate in the cytosol. glycerol-3-phosphate acyltransferase (C16_0) (EC 2.3.1.15), no gene assigned.
- Palmitoyl-ACP (n-C16_0ACP) + 1-hexadecanoyl-sn-glycerol 3-phosphate → acyl carrier protein + 1,2-dihexadecanoyl-sn-glycerol 3-phosphate in the cytosol. 1-hexadecanoyl-sn-glycerol 3-phosphate O-acyltransferase (n-C16_0) (EC 2.3.1.51), no gene assigned.
- H+ + 1,2-dihexadecanoyl-sn-glycerol 3-phosphate + CTP → Diphosphate + CDP-1,2-dihexadecanoylglycerol in the cytosol. CDP-diacylglycerol synthetase (n-C16_0) (EC 2.7.7.41), no gene assigned.
- CDP-1,2-dihexadecanoylglycerol + Glycerol 3-phosphate → H+ + CMP + Phosphatidylglycerophosphate (dihexadecanoyl, n-C16_0) in the cytosol. Phosphatidylglycerol synthase (n-C16_0) (EC 2.7.8.5), no gene assigned.
- H2O + Phosphatidylglycerophosphate (dihexadecanoyl, n-C16_0) → Phosphate + Phosphatidylglycerol (dihexadecanoyl, n-C16_0) in the cytosol. phosphatidylglycerol phosphate phosphatase (n-C16_0) (EC 3.1.3.27), no gene assigned.
- H2O + 1,2-dihexadecanoyl-sn-glycerol 3-phosphate → Phosphate + 1,2-Diacyl-sn-glycerol (dihexadecanoyl, n-C16_0) in the cytosol. Phosphatidate phosphatase (n-C16_0) (EC 3.1.3.4), no gene assigned.
- cis-octadec-11-enoyl-[acyl-carrier protein] (n-C18_1) + Glycerol 3-phosphate → acyl carrier protein + 1-octadec-11-enoyl-sn-glycerol 3-phosphate in the cytosol. glycerol-3-phosphate acyltransferase (C18_1) (EC 2.3.1.15), no gene assigned.
- 1-octadec-11-enoyl-sn-glycerol 3-phosphate + cis-octadec-11-enoyl-[acyl-carrier protein] (n-C18_1) → acyl carrier protein + 1,2-dioctadec-11-enoyl-sn-glycerol 3-phosphate in the cytosol. 1-octadec-7-enoyl-sn-glycerol 3-phosphate O-acyltransferase (n-C18_1) (EC 2.3.1.51), no gene assigned.
- H+ + 1,2-dioctadec-11-enoyl-sn-glycerol 3-phosphate + CTP → Diphosphate + CDP-1,2-dioctadec-11-enoylglycerol in the cytosol. CDP-diacylglycerol synthetase (n-C18_1) (EC 2.7.7.41), no gene assigned.
- CDP-1,2-dioctadec-11-enoylglycerol + Glycerol 3-phosphate → H+ + CMP + Phosphatidylglycerophosphate (dioctadec-11-enoyl, n-C18_1) in the cytosol. Phosphatidylglycerol synthase (n-C18_1) (EC 2.7.8.5), no gene assigned.
- H2O + Phosphatidylglycerophosphate (dioctadec-11-enoyl, n-C18_1) → Phosphate + Phosphatidylglycerol (dioctadec-enoyl, n-C18_1) in the cytosol. phosphatidylglycerol phosphate phosphatase (n-C18_1) (EC 3.1.3.27), no gene assigned.
- H2O + 1,2-dioctadec-11-enoyl-sn-glycerol 3-phosphate → Phosphate + 1,2-Diacyl-sn-glycerol (dioctadec-11-enoyl, n-C18_1) in the cytosol. Phosphatidate phosphatase (n-C18_1), no gene assigned.
- Octadecanoyl-ACP (n-C18_0ACP) + Glycerol 3-phosphate → acyl carrier protein + 1-octadecanoyl-sn-glycerol 3-phosphate in the cytosol. glycerol-3-phosphate acyltransferase (C18_0) (EC 2.3.1.15), no gene assigned.
- 1-octadecanoyl-sn-glycerol 3-phosphate + Octadecanoyl-ACP (n-C18_0ACP) → acyl carrier protein + 1,2-dioctadecanoyl-sn-glycerol 3-phosphate in the cytosol. 1-octadecanoyl-sn-glycerol 3-phosphate O-acyltransferase (n-C18_0) (EC 2.3.1.51), no gene assigned.
- H2O + 1,2-dioctadecanoyl-sn-glycerol 3-phosphate → Phosphate + 1,2-Diacyl-sn-glycerol (dioctadecanoyl, n-C18_0) in the cytosol. Phosphatidate phosphatase (n-C18_0), no gene assigned.
- H+ + 1,2-dioctadecanoyl-sn-glycerol 3-phosphate + CTP → Diphosphate + CDP-1,2-dioctadecanoylglycerol in the cytosol. CDP-diacylglycerol synthetase (n-C18_0) (EC 2.7.7.41), no gene assigned.
- CDP-1,2-dioctadecanoylglycerol + Glycerol 3-phosphate → H+ + CMP + Phosphatidylglycerophosphate (dioctadecanoyl, n-C18_0) in the cytosol. Phosphatidylglycerol synthase (n-C18_0) (EC 2.7.8.5), no gene assigned.
- H2O + Phosphatidylglycerophosphate (dioctadecanoyl, n-C18_0) → Phosphate + Phosphatidylglycerol (dioctadecanoyl, n-C18_0) in the cytosol. phosphatidylglycerol phosphate phosphatase (n-C18_0) (EC 3.1.3.27), no gene assigned.